Cardiolipin Biosynthesis CL(i-13:0/i-13:0/i-17:0/i-22:0) (SMP0057420, PW058341)

Organism: Homo sapiens
Category: Disease

Description
Cardiolipin (CL) is an important component of the inner mitochondrial membrane where it constitutes about 20% of the total lipid composition. It is essential for the optimal function of numerous enzymes that are involved in mitochondrial energy metabolism. (Wikipedia) Cardiolipin biosynthesis occurs mainly in the mitochondria, but there also exists an alternative synthesis route for CDP-diacylglycerol that takes place in the endoplasmic reticulum. This second route may supplement this pathway. All membrane-localized enzymes are coloured dark green in the image. First, dihydroxyacetone phosphate (or glycerone phosphate) from glycolysis is used by the cytosolic enzyme glycerol-3-phosphate dehydrogenase [NAD(+)] to synthesize sn-glycerol 3-phosphate. Second, the mitochondrial outer membrane enzyme glycerol-3-phosphate acyltransferase esterifies an acyl-group to the sn-1 position of sn-glycerol 3-phosphate to form 1-acyl-sn-glycerol 3-phosphate (lysophosphatidic acid or LPA). Third, the enzyme 1-acyl-sn-glycerol-3-phosphate acyltransferase converts LPA into phosphatidic acid (PA or 1,2-diacyl-sn-glycerol 3-phosphate) by esterifying an acyl-group to the sn-2 position of the glycerol backbone. PA is then transferred to the inner mitochondrial membrane to continue cardiolipin synthesis. Fourth, magnesium-dependent phosphatidate cytidylyltransferase catalyzes the conversion of PA into CDP-diacylglycerol. Fifth, CDP-diacylglycerol--glycerol-3-phosphate 3-phosphatidyltransferase synthesizes phosphatidylglycerophosphate (PGP). Sixth, phosphatidylglycerophosphatase and protein-tyrosine phosphatase dephosphorylates PGP to form phosphatidylglycerol (PG). Last, cardiolipin synthase catalyzes the synthesis of cardiolipin by transferring a phosphatidyl group from a second CDP-diacylglycerol to PG. It requires a divalent metal cation cofactor. Newly synthesized cardiolipins undergo remodeling, a process carried out by the enzyme tafazzin. A mutated tafazzin gene disrupts this post-synthetic remodeling and causes Barth syndrome (BTHS), an X-linked human disease (PMID: 16973164). BTHS patients seem to lack acyl specificity and consequently, many potential cardiolipin species can exist (PMID: 16226238).

Reactions and transport
1. NADH + Dihydroxyacetone phosphate + Hydrogen Ion => NAD + Glycerol 3-phosphate; enzyme: Glycerol-3-phosphate dehydrogenase [NAD(+)], cytoplasmic (GPD1)
2. Isotridecanoyl-CoA + Glycerol 3-phosphate => Coenzyme A + LPA(i-13:0/0:0); enzyme: Glycerol-3-phosphate acyltransferase 1, mitochondrial (GPAM)
3. LPA(i-13:0/0:0) + Isotridecanoyl-CoA => Coenzyme A + PA(i-13:0/i-13:0); enzyme: 1-acyl-sn-glycerol-3-phosphate acyltransferase epsilon (AGPAT5)
4. Cytidine triphosphate + PA(i-13:0/i-13:0) => CDP-DG(i-13:0/i-13:0) + Pyrophosphate; enzyme: Phosphatidate cytidylyltransferase 2 (CDS2); EC 2.7.7.41
5. CDP-DG(i-13:0/i-13:0) + Glycerol 3-phosphate => Cytidine monophosphate + PGP(i-13:0/i-13:0); enzyme: CDP-diacylglycerol--glycerol-3-phosphate 3-phosphatidyltransferase, mitochondrial (PGS1); EC 2.7.8.5
6. Water + PGP(i-13:0/i-13:0) => Phosphate + PG(i-13:0/i-13:0); enzyme: Phosphatidylglycerophosphatase and protein-tyrosine phosphatase 1 (PTPMT1)
7. CDP-DG(i-17:0/i-22:0) + PG(i-13:0/i-13:0) => Cytidine monophosphate + CL(i-13:0/i-13:0/i-17:0/i-22:0); enzyme: Cardiolipin synthase (CRLS1)

Linked pathways
Glycolysis via Dihydroxyacetone phosphate

Proteins
Phosphatidate cytidylyltransferase 2 (CDS2, O95674); Cardiolipin synthase (CRLS1, Q9UJA2); CDP-diacylglycerol--glycerol-3-phosphate 3-phosphatidyltransferase, mitochondrial (PGS1, Q32NB8); Glycerol-3-phosphate acyltransferase 1, mitochondrial (GPAM, Q9HCL2); Glycerol-3-phosphate dehydrogenase [NAD(+)], cytoplasmic (GPD1, P21695); Phosphatidylglycerophosphatase and protein-tyrosine phosphatase 1 (PTPMT1, Q8WUK0); 1-acyl-sn-glycerol-3-phosphate acyltransferase epsilon (AGPAT5, Q9NUQ2)

Metabolites
CDP-DG(i-13:0/i-13:0); CDP-DG(i-17:0/i-22:0); CL(i-13:0/i-13:0/i-17:0/i-22:0); Coenzyme A; Cytidine monophosphate; Cytidine triphosphate; Dihydroxyacetone phosphate; Glycerol 3-phosphate; Hydrogen Ion; Isotridecanoyl-CoA; LPA(i-13:0/0:0); NAD; NADH; PA(i-13:0/i-13:0); PG(i-13:0/i-13:0); PGP(i-13:0/i-13:0); Phosphate; Pyrophosphate; Water

References
PMID 16678169, PMID 21173190, PMID 22409430, PMID 18238778, PMID 16460752, PMID 24549054, PMID 7772607, PMID 14702039, PMID 17974005